LC_model_v2.3 (Chrats-Melkonian/mi_cheese): Reactions with no subsystem
Organism: an organism or community that the file does not name
94 reactions.

1. ethanol transport inout via diffusion (ETOHt)
   Ethanol [extracellular space] <-> Ethanol [cytosol]

2. nh4 Dissociation (NH3c)
   H + Ammonia <-> Ammonium  (cytosol)

3. L histidine transport in via proton symport (HISt2r)
   L Histidine [extracellular space] + H [extracellular space] <-> L Histidine [cytosol] + H [cytosol]

4. folate transport via proton simport (FOLt)
   Folate [extracellular space] + H [extracellular space] <-> H [cytosol] + Folate [cytosol]

5. deoxyribose transport in via proton symporter (DRIBt2)
   Deoxyribose [extracellular space] + H [extracellular space] -> Deoxyribose [cytosol] + H [cytosol]

6. R R butanediol transport inout via diffusion reversible (BTDt_RR)
   R R 2 3 Butanediol [cytosol] <-> R R 2 3 Butanediol [extracellular space]

7. protein synthesis LLA for lactis (PROTS_LLA_new)
   0.049 L Cysteinyl tRNA Cys + 0.047 L Aspartyl tRNA Asp + 0.043 L Prolyl tRNA Pro + 0.008 L Tryptophanyl tRNA Trp + 0.058 L Isoleucyl tRNA Ile + 0.306 ATP + 0.059 L Seryl tRNA Ser + 2 GTP + 0.066 L Threonyl tRNA Thr + 2.306 H2O + 0.055 L Glutaminyl tRNA Gln + 0.087 L Alanyl tRNA Ala + 0.04 L Phenylalanyl tRNA Phe + 0.055 L Glutamyl tRNA Glu + 0.042 L Arginyl tRNA Arg + 0.073 L Valyl tRNA Val + 0.088 L Leucyl tRNA Leu + 0.02 L Methionyl tRNA Met + 0.03 L Tyrosyl tRNA Tyr + 0.018 L Histidyl tRNA His + 0.01 Glycyl tRNA Gly + 0.047 L Asparaginyl tRNA Asn + 0.056 L Lysine tRNA Lys -> 0.001 Protein for biomass Lactis specific + 0.055 tRNA Gln + 0.049 tRNA Cys + 0.042 tRNA Arg + 0.043 tRNA Pro + 0.008 tRNA Trp + 0.056 tRNA Lys + 0.066 tRNA Thr + 0.018 tRNA His + 0.047 tRNA Asn + 0.04 tRNA Phe + 2.306 H + 0.087 tRNA Ala + 2 GDP + 0.073 tRNA Val + 0.306 ADP + 0.03 tRNA Tyr + 0.055 tRNA Glu + 0.02 tRNA Met + 2.306 Phosphate + 0.01 tRNA Gly + 0.059 tRNA Ser + 0.047 tRNA Asp + 0.088 tRNA Leu + 0.058 tRNA Ile  (cytosol)

8. biomass equation LLA specific (biomass_LLA1)
   0.00074 DNA composition lactis specific + 0.00329 RNA biosynthesis lactis + 9.6e-05 diglucosyl 1 2 diacylglycerol + 0.00015 Lipoteichoic acid n16 with 0 38 ala and 062 gal + 1.3e-05 1 lysyl phosphatidyl glycerol lactis specific + 0.0002 CoA + 0.0064 Polysaccharide units Lactis specific + 0.0002 Undecaprenyl diphosphate + 1.3e-05 monoglucosyl 1 2 diacylglycerol + 0.004201 Protein for biomass Lactis specific + 0.119 peptidoglycan + 0.000138 Cardiolipin lactis specific + 18.15 ATP + 6.1e-05 Phospatidylglycerol Lactis specific + 18.15 H2O + 0.002 NAD+ + 1e-05 Thiamine diphosphate + 1e-05 5 6 7 8 Tetrahydrofolate -> 18.15 ADP + 18.15 Phosphate + 18.15 H  (cytosol)

9. thiamine transport via ABC system (THMabc)
   Thiamin [extracellular space] + H2O [cytosol] + ATP [cytosol] -> Thiamin [cytosol] + Phosphate [cytosol] + ADP [cytosol] + H [cytosol]

10. L asparagine transport in via proton symport (ASNt2r)
   H [extracellular space] + L Asparagine [extracellular space] <-> L Asparagine [cytosol] + H [cytosol]

11. citrate transport in via proton symport (CITt2r)
   Citrate [extracellular space] + H [extracellular space] -> H [cytosol] + Citrate [cytosol]

12. methanethiol diffusion (CH4St)
   Methanethiol [extracellular space] <-> Methanethiol [cytosol]

13. thymidine transport in via proton symport (THMDt2)
   Thymidine [extracellular space] + H [extracellular space] -> Thymidine [cytosol] + H [cytosol]

14. unk 49 (unkFol)
   2 H2O + 2 Amino 4 hydroxy 6 erythro 1 2 3 trihydroxypropyl dihydropteridine triphosphate -> Diphosphate + Phosphate + 2 Amino 4 hydroxy 6 D erythro 1 2 3 trihydroxypropyl 7 8 dihydropteridine + H  (cytosol)

15. 2 hydroxy 3 methylpentanoate transport (2H3MPt)
   2 hydroxy 3 methyl pentanoate [cytosol] + H [cytosol] -> 2 hydroxy 3 methyl pentanoate [extracellular space] + H [extracellular space]

16. ribosylhomocysteinase (RHCYS), EC 4.4.1.21
   H2O + S Ribosyl L homocysteine -> L Homocysteine + D Ribose  (cytosol)

17. methionine synthase (METS), EC 2.1.1.13
   L Homocysteine + 5 Methyltetrahydrofolate -> H + L Methionine + 5 6 7 8 Tetrahydrofolate  (cytosol)

18. L methionine transport in via proton symport (METt2r)
   L Methionine [extracellular space] + H [extracellular space] <-> H [cytosol] + L Methionine [cytosol]

19. NAD nucleosidase (NADN), EC 3.2.2.5, 3.2.2.6, 3.5.1.-
   H2O + NAD+ -> Nicotinamide + H + ADPribose  (cytosol)

20. L serine transport inout via proton symport (SERt2r)
   L Serine [extracellular space] + H [extracellular space] <-> L Serine [cytosol] + H [cytosol]

21. L tryptophan transport inout via proton symport (TRPt2r)
   L Tryptophan [extracellular space] + H [extracellular space] <-> H [cytosol] + L Tryptophan [cytosol]

22. acetyldiaminopimelate transaminase (ADPTA)
   2 Oxoglutarate + H + N6 Acetyl LL 2 6 diaminoheptanedioate <-> L Glutamate + N Acetyl L 2 amino 6 oxopimelate  (cytosol)

23. succinate transporter inout via proton symport (SUCCt2r)
   Succinate [extracellular space] + H [extracellular space] <-> H [cytosol] + Succinate [cytosol]

24. h2s transport via diffusion (H2St1)
   Hydrogen sulfide [cytosol] <-> Hydrogen sulfide [extracellular space]

25. Fatty acid enoyl isomerase FabM reaction (FABM1)
   trans Hexadec 2 enoyl acyl carrier protein <-> cis Hexadec 2 enoyl acyl carrier protein  (cytosol)

26. glycerol 3 phosphate acyltransferase Lactis specific (GAT1_LLA)
   0.09 Tetradecanoyl acyl carrier protein + 0.005 cis Tetradec 2 enoyl acyl carrier protein + 0.44 cis Octadec 2 enoyl acyl carrier protein + 0.01 Octadecanoyl acyl carrier protein + 0.295 Hexadecanoyl acyl carrier protein + 0.03 cis Hexadec 2 enoyl acyl carrier protein + 0.13 cyclopropanoyl octadecanoyl acyl carrier protein + sn Glycerol 3 phosphate -> Acyl carrier Protein + 0.01 1 Acyl sn glycerol 3 phosphate lactis specific  (cytosol)

27. Fatty acid enoyl isomerase FabM reaction 181 (FABM2)
   trans Octadec 2 enoyl acyl carrier protein <-> cis Octadec 2 enoyl acyl carrier protein  (cytosol)

28. thiamine phosphate kinase (TMPK), EC 2.7.4.16
   Thiamin monophosphate + ATP <-> ADP + Thiamine diphosphate  (cytosol)

29. 2 methylpropanoic acid transport H symport (2MPAt6)
   2 methylpropanoic acid [cytosol] + H [cytosol] <-> H [extracellular space] + 2 methylpropanoic acid [extracellular space]

30. lactose transport inout via proton symport (LCTSt)
   Lactose [extracellular space] + H [extracellular space] <-> H [cytosol] + Lactose [cytosol]

31. 3 methylbutanal transport (3MBALDt)
   3 methylbutanal [cytosol] <-> 3 methylbutanal [extracellular space]

32. Phosphatidylglycerol phosphate phosphatase Lactis specific (PGPP_LLA)
   H2O + 0.01 Phosphatidylglycerophosphate lactis specific -> Phosphate + 0.01 Phospatidylglycerol Lactis specific  (cytosol)

33. Lipoteichoic acid synthase LPL specific (LTAS_LLA)
   0.01 diglucosyl 1 2 diacylglycerol + 0.16 Phospatidylglycerol Lactis specific -> 0.01 Lipoteichoic acid n16 Lactis specific + 0.16 1 2 diacylglycerol lactis specific  (cytosol)

34. lysylphosphatidyl glycerol synthetase (LPGS_LLA)
   L Lysine tRNA Lys + 0.01 Phospatidylglycerol Lactis specific -> 0.01 1 lysyl phosphatidyl glycerol lactis specific + tRNA Lys  (cytosol)

35. L arginine transport in via proton symport (ARGt2r)
   L Arginine [extracellular space] + H [extracellular space] <-> H [cytosol] + L Arginine [cytosol]

36. L cysteine transport in via proton symport (CYSt2r)
   L Cysteine [extracellular space] + H [extracellular space] <-> L Cysteine [cytosol] + H [cytosol]

37. ATP maintenance requirment (ATPM), EC 3.6.1.15, 3.6.1.3, 3.6.1.5
   H2O + ATP -> Phosphate + H + ADP  (cytosol)

38. Nicotinic acid uptake (NACt)
   Nicotinate [extracellular space] -> Nicotinate [cytosol]

39. CPS synthase complex LLA specific (CPSS_LLA)
   dTDP 6 deoxy L mannose + 2 UDPglucose + 4 H2O + UDPgalactose <-> Polysaccharide units Lactis specific + 5 H + 2 UDP + UMP + dTDP  (cytosol)

40. nucleoside diphosphate kinase ATPdTDP (NDPK4), EC 2.7.4.6
   dTDP + ATP <-> ADP + dTTP  (cytosol)

41. DNA synthesis LLA specific (DNAS_LLA)
   0.32 dTTP + 0.18 dGTP + 1.37 H2O + 0.18 dCTP + 1.37 ATP + 0.32 dATP -> 0.01 DNA composition lactis specific + 1.37 ADP + Diphosphate + 1.37 Phosphate + 1.37 H  (cytosol)

42. Orotic acid transport inout via proton symporter (OROATP)
   Orotate [extracellular space] + H [extracellular space] <-> Orotate [cytosol] + H [cytosol]

43. Galactose lipoteichoic acid ligase (GALTAL)
   9.8 UDPgalactose + 0.01 Lipoteichoic acid n16 with 038 ala substitutions -> 0.01 Lipoteichoic acid n16 with 0 38 ala and 062 gal + 9.8 UDP + 9.8 H  (cytosol)

44. Dihydroxyacetone transport via facilitated diffusion (DHAt)
   Dihydroxyacetone [extracellular space] <-> Dihydroxyacetone [cytosol]

45. CO2 transport out via diffusion (CO2t)
   CO2 [extracellular space] <-> CO2 [cytosol]

46. sucrose 6 phosphate hydrolase (SPP), EC 3.1.3.24
   H2O + Sucrose 6 phosphate -> Phosphate + Sucrose  (cytosol)

47. L threonine transport inout via proton symporter (THRt2r)
   H [extracellular space] + L Threonine [extracellular space] <-> L Threonine [cytosol] + H [cytosol]

48. riboflavin transport in via proton symport (RIBFLVt2)
   Riboflavin [extracellular space] + H [extracellular space] -> H [cytosol] + Riboflavin [cytosol]

49. L glutamate 5 semialdehyde dehydratase spontaneous (G5SADs)
   L Glutamate 5 semialdehyde <-> H2O + H + 1 Pyrroline 5 carboxylate  (cytosol)

50. phenylethylalcohol transport (PEAt)
   Phenylethyl alcohol [cytosol] <-> Phenylethyl alcohol [extracellular space]

51. L tyrosine transport inout via proton symport (TYRt2r)
   L Tyrosine [extracellular space] + H [extracellular space] <-> H [cytosol] + L Tyrosine [cytosol]

52. L aspartate transport in via proton symport (ASPt2r)
   L Aspartate [extracellular space] + H [extracellular space] <-> L Aspartate [cytosol] + H [cytosol]

53. ribose transport in via proton symporter (RIBt2)
   D Ribose [extracellular space] + H [extracellular space] -> H [cytosol] + D Ribose [cytosol]

54. phenylpyruvate oxidation chemical (PHPYROX)
   O2 + Phenylpyruvate -> Oxalate + H + Benzaldehyde  (cytosol)

55. benzaldehyde transport (BZALt)
   Benzaldehyde [cytosol] <-> Benzaldehyde [extracellular space]

56. O2 transport in via diffusion (O2t)
   O2 [extracellular space] <-> O2 [cytosol]

57. 2 hydroxy 3 methylbutanoate transport (2H3MBt)
   H [cytosol] + 2 hydroxy 3 methyl butanoate [cytosol] -> 2 hydroxy 3 methyl butanoate [extracellular space] + H [extracellular space]

58. phosphatidic acid phosphatase (PAP_LLA)
   H2O + 0.01 phosphatidic acid Lactis specific -> 0.01 1 2 diacylglycerol lactis specific + Phosphate  (cytosol)

59. oxidative decarboxylation of acetolacate chemical (ALOX)
   0.5 O2 + H + S 2 Acetolactate -> CO2 + Diacetyl + H2O  (cytosol)

60. diacetyl diffusion (DIACTt)
   Diacetyl [cytosol] <-> Diacetyl [extracellular space]

61. acetaldehyde reversible transport (ACALDt)
   Acetaldehyde [extracellular space] <-> Acetaldehyde [cytosol]

62. L 2 hydroxyisocaproate transport H symport (2HXICt_copy1)
   H [cytosol] + L 2 hydroxyisocaproate [cytosol] <-> L 2 hydroxyisocaproate [extracellular space] + H [extracellular space]

63. 3 methylbutanoic acid transport H symport (3MBAt6)
   3 methylbutanoic acid [cytosol] + H [cytosol] <-> H [extracellular space] + 3 methylbutanoic acid [extracellular space]

64. para aminobenzoic acid transport (4ABZt)
   4 Aminobenzoate [cytosol] <-> 4 Aminobenzoate [extracellular space]

65. 2 methylbutanal transport (2MBALDt)
   2 Methylbutanal [cytosol] <-> 2 Methylbutanal [extracellular space]

66. N acetyl D mannosamine transport via PTS (ACMANApts)
   Phosphoenolpyruvate [cytosol] + N Acetyl D mannosamine [extracellular space] -> Pyruvate [cytosol] + N Acetyl D mannosamine 6 phosphate [cytosol]

67. pyruvate reversible transport via proton symport (PYRt2)
   H [extracellular space] + Pyruvate [extracellular space] <-> Pyruvate [cytosol] + H [cytosol]

68. Glycoaldehydye reversible transport (GCALDt)
   Glycolaldehyde [extracellular space] <-> Glycolaldehyde [cytosol]

69. L phenylalanine transport inout via proton symport (PHEt2r)
   L Phenylalanine [extracellular space] + H [extracellular space] <-> H [cytosol] + L Phenylalanine [cytosol]

70. undecaprenyl diphosphatase (UDCPDP)
   H2O + Undecaprenyl diphosphate -> Phosphate + H + Undecaprenyl phosphate  (cytosol)

71. R acetoin diffusion (ACTNdiff)
   R Acetoin [extracellular space] <-> R Acetoin [cytosol]

72. nucleoside diphosphate kinase ATPdADP (NDPK8), EC 2.7.4.6
   ATP + dADP <-> ADP + dATP  (cytosol)

73. L lactate reversible transport via proton symport (L_LACt2r)
   L Lactate [extracellular space] + H [extracellular space] <-> H [cytosol] + L Lactate [cytosol]

74. inosine transport in via proton symport reversible (INSt2_copy1)
   Inosine [extracellular space] + H [extracellular space] <-> H [cytosol] + Inosine [cytosol]

75. nucleoside diphosphate kinase ATPdGDP (NDPK5), EC 2.7.4.6
   ATP + dGDP <-> ADP + dGTP  (cytosol)

76. Fatty acid enoyl isomerase FabM reaction (FABM)
   trans Tetradec 2 enoyl acyl carrier protein <-> cis Tetradec 2 enoyl acyl carrier protein  (cytosol)

77. nucleoside diphosphate kinase ATPUDP (NDPK2), EC 2.7.4.6
   UDP + ATP <-> UTP + ADP  (cytosol)

78. RNA synthesis lactis specific (RNAS_LLA)
   0.32 GTP + 0.22 UTP + 0.2 CTP + 0.4 H2O + 0.66 ATP -> 0.01 RNA biosynthesis lactis + 0.4 Phosphate + 0.4 ADP + Diphosphate + 0.4 H  (cytosol)

79. diaminopimelate epimerase (DAPE), EC 5.1.1.7
   LL 2 6 Diaminoheptanedioate <-> meso 2 6 Diaminoheptanedioate  (cytosol)

80. Pantothenate reversible transport via proton symport (PNTOt2)
   R Pantothenate [extracellular space] + H [extracellular space] <-> H [cytosol] + R Pantothenate [cytosol]

81. 2 methylbutanal dehydrogenase acid forming (2MBALDH)
   2 Methylbutanal + H2O + NAD+ <-> 2 methyl butanoic acid + 2 H + Nicotinamide adenine dinucleotide reduced  (cytosol)

82. 2 methylbutanoic acid transport H symport (2MBAt6)
   H [cytosol] + 2 methyl butanoic acid [cytosol] <-> 2 methyl butanoic acid [extracellular space] + H [extracellular space]

83. formate transport in via proton symport (FORt2)
   Formate [extracellular space] + H [extracellular space] <-> H [cytosol] + Formate [cytosol]

84. carbonate dehydratase HCO3 equilibration reaction (HCO3E), EC 4.2.1.1
   H2O + CO2 <-> H + Bicarbonate  (cytosol)

85. phenylacetaldehyde transport (PACALDt)
   Phenylacetaldehyde [cytosol] <-> Phenylacetaldehyde [extracellular space]

86. 4 aminobutyrate transport inout via proton symport (ABUTt2r)
   H [extracellular space] + 4 Aminobutanoate [extracellular space] <-> 4 Aminobutanoate [cytosol] + H [cytosol]

87. nucleoside diphosphate kinase ATPdCDP (NDPK7), EC 2.7.4.6
   dCDP + ATP <-> ADP + dCTP  (cytosol)

88. acetate transport inout via proton symport (ACt2r)
   H [extracellular space] + Acetate [extracellular space] <-> Acetate [cytosol] + H [cytosol]

89. nucleoside diphosphate kinase ATPdUDP (NDPK6), EC 2.7.4.6
   dUDP + ATP <-> ADP + dUTP  (cytosol)

90. adenine transport via proton symport reversible (ADEt2)
   H [extracellular space] + Adenine [extracellular space] <-> Adenine [cytosol] + H [cytosol]

91. milk peptide ABC transport (PEPTabc)
   2 H2O [cytosol] + 2 ATP [cytosol] + 0.001 average milk derived peptide [extracellular space] -> 0.001 average milk derived peptide [cytosol] + 2 Phosphate [cytosol] + 2 H [cytosol] + 2 ADP [cytosol]

92. milk derived peptidolysis (PEPTL)
   0.001 average milk derived peptide + H2O -> 0.224 L Glutamate + 0.076 L Aspartate + 0.09 L Leucine + 0.014 L Cysteine + 0.088 L Proline + 0.055 L Valine + 0.024 L Histidine + 0.076 L Lysine + 0.058 L Serine + 0.032 L Alanine + 0.023 L Methionine + 0.054 L Phenylalanine + 0.043 L Threonine + 0.031 L Arginine + 0.008 L Tryptophan + 0.041 L Isoleucine + 0.017 Glycine + 0.046 L Tyrosine  (cytosol)

93. L proline transport out via proton antiport (PROt3)
   L Proline [cytosol] + H [extracellular space] <-> H [cytosol] + L Proline [extracellular space]

94. L-glutamine transport via proton symport (GLNt2)
   L Glutamine [extracellular space] + H [extracellular space] <-> H [cytosol] + L Glutamine [cytosol]